# Terpenoid backbone biosynthesis - Xanthomonas campestris pv. raphani
KEGG pathway xcp00900
Organism: Xanthomonas campestris pv. raphani (Prokaryotes > Bacteria > other Gammaproteobacteria > Xanthomonas)
Genes are placed on KEGG's reference pathway by orthology. The organism may not use every step.
Class: Metabolism > Metabolism of terpenoids and polyketides

[C5 isoprenoid biosynthesis, non-mevalonate pathway (module M00096, partly present)]
Step 1: D-Glyceraldehyde 3-phosphate + Pyruvate <=> 1-Deoxy-D-xylulose 5-phosphate. Pyruvate + D-Glyceraldehyde 3-phosphate <=> 1-Deoxy-D-xylulose 5-phosphate + CO2 (R05636, EC 2.2.1.7). Catalysed by 1-deoxy-D-xylulose-5-phosphate synthase: dxs (XCR_2747).
Step 2: 1-Deoxy-D-xylulose 5-phosphate => 2-C-Methyl-D-erythritol 4-phosphate. 2-C-Methyl-D-erythritol 4-phosphate + NADP+ <=> 1-Deoxy-D-xylulose 5-phosphate + NADPH + H+ (R05688, EC 1.1.1.267). Catalysed by 1-deoxy-D-xylulose-5-phosphate reductoisomerase: dxr (XCR_1634).
Step 3: 2-C-Methyl-D-erythritol 4-phosphate => 4-(Cytidine 5'-diphospho)-2-C-methyl-D-erythritol. 2-C-Methyl-D-erythritol 4-phosphate + CTP <=> 4-(Cytidine 5'-diphospho)-2-C-methyl-D-erythritol + Diphosphate (R05633, EC 2.7.7.60). Catalysed by 2-C-methyl-D-erythritol 4-phosphate cytidylyltransferase: ispD (XCR_1938).
Step 4: 4-(Cytidine 5'-diphospho)-2-C-methyl-D-erythritol => 2-Phospho-4-(cytidine 5'-diphospho)-2-C-methyl-D-erythritol. 4-(Cytidine 5'-diphospho)-2-C-methyl-D-erythritol + ATP <=> 2-Phospho-4-(cytidine 5'-diphospho)-2-C-methyl-D-erythritol + ADP (R05634, EC 2.7.1.148). Catalysed by 4-diphosphocytidyl-2-C-methyl-D-erythritol kinase: ispE (XCR_1062).
Step 5: 2-Phospho-4-(cytidine 5'-diphospho)-2-C-methyl-D-erythritol => 2-C-Methyl-D-erythritol 2,4-cyclodiphosphate. 2-Phospho-4-(cytidine 5'-diphospho)-2-C-methyl-D-erythritol <=> 2-C-Methyl-D-erythritol 2,4-cyclodiphosphate + CMP (R05637, EC 4.6.1.12). Catalysed by 2-C-methyl-D-erythritol 2,4-cyclodiphosphate synthase: ispF (XCR_1939).
Step 6: 2-C-Methyl-D-erythritol 2,4-cyclodiphosphate => 1-Hydroxy-2-methyl-2-butenyl 4-diphosphate. 2-C-Methyl-D-erythritol 2,4-cyclodiphosphate + 2 Reduced ferredoxin <=> 1-Hydroxy-2-methyl-2-butenyl 4-diphosphate + H2O + 2 Oxidized ferredoxin (R08689, EC 1.17.7.1). Catalysed by (E)-4-hydroxy-3-methylbut-2-enyl-diphosphate synthase: ispG (XCR_2024). Alternatively: 1-Hydroxy-2-methyl-2-butenyl 4-diphosphate + H2O + Oxidized flavodoxin <=> 2-C-Methyl-D-erythritol 2,4-cyclodiphosphate + Reduced flavodoxin (R10859, EC 1.17.7.3). Catalysed by (E)-4-hydroxy-3-methylbut-2-enyl-diphosphate synthase: ispG.
Step 7: 1-Hydroxy-2-methyl-2-butenyl 4-diphosphate => Isopentenyl diphosphate. 1-Hydroxy-2-methyl-2-butenyl 4-diphosphate + 2 Reduced ferredoxin + 2 H+ <=> Isopentenyl diphosphate + 2 Oxidized ferredoxin + H2O (R05884, EC 1.17.7.4). Catalysed by 4-hydroxy-3-methylbut-2-en-1-yl diphosphate reductase: ispH (XCR_1386).
Step 8: Isopentenyl diphosphate <=> Dimethylallyl diphosphate. Reaction R01123. No gene is listed for this step.

[C10-C20 isoprenoid biosynthesis, bacteria (module M00364, partly present)]
Step 1: Dimethylallyl diphosphate + Isopentenyl diphosphate => Geranyl diphosphate. Dimethylallyl diphosphate + Isopentenyl diphosphate <=> Diphosphate + Geranyl diphosphate (R01658, EC 2.5.1.1). Catalysed by farnesyl diphosphate synthase: XCR_2942.
Step 2: Geranyl diphosphate + Isopentenyl diphosphate => trans,trans-Farnesyl diphosphate. Geranyl diphosphate + Isopentenyl diphosphate <=> Diphosphate + trans,trans-Farnesyl diphosphate (R02003, EC 2.5.1.10). Catalysed by farnesyl diphosphate synthase: XCR_2942.
Step 3: trans,trans-Farnesyl diphosphate + Isopentenyl diphosphate => Geranylgeranyl diphosphate. Reaction R02061. No gene is listed for this step.

[Further reactions]
Acetyl-CoA <=> Acetoacetyl-CoA. 2 Acetyl-CoA <=> CoA + Acetoacetyl-CoA (R00238, EC 2.3.1.9). Catalysed by acetyl-CoA C-acetyltransferase: XCR_4333, XCR_1555.
1-Hydroxy-2-methyl-2-butenyl 4-diphosphate => Dimethylallyl diphosphate. Dimethylallyl diphosphate + 2 Oxidized ferredoxin + H2O <=> 1-Hydroxy-2-methyl-2-butenyl 4-diphosphate + 2 Reduced ferredoxin + 2 H+ (R08210, EC 1.17.7.4). Catalysed by 4-hydroxy-3-methylbut-2-en-1-yl diphosphate reductase: ispH.
trans,trans-Farnesyl diphosphate => di-trans,poly-cis-Undecaprenyl diphosphate. trans,trans-Farnesyl diphosphate + 8 Isopentenyl diphosphate <=> di-trans,poly-cis-Undecaprenyl diphosphate + 8 Diphosphate (R06447, EC 2.5.1.31). Catalysed by undecaprenyl diphosphate synthase: uppS (XCR_1636).
trans,trans-Farnesyl diphosphate => all-trans-Octaprenyl diphosphate. trans,trans-Farnesyl diphosphate + 5 Isopentenyl diphosphate <=> all-trans-Octaprenyl diphosphate + 5 Diphosphate (R09248, EC 2.5.1.90). Catalysed by octaprenyl-diphosphate synthase: XCR_3101.
Protein C-terminal S-farnesyl-L-cysteine => Protein C-terminal S-farnesyl-L-cysteine methyl ester. S-Adenosyl-L-methionine + Protein C-terminal S-farnesyl-L-cysteine <=> S-Adenosyl-L-homocysteine + Protein C-terminal S-farnesyl-L-cysteine methyl ester (R04496, EC 2.1.1.100). Catalysed by protein-S-isoprenylcysteine O-methyltransferase: XCR_0125.
